A KEGG organism pathway
Organism: Anoplopoma fimbria (sablefish) (Eukaryotes > Animals > Fishes > other Teleostei) (part 12 of 13)
Projected from a reference pathway through KEGG orthologs, so not all of it need apply to this organism.

## Further reactions
  5-Hydroxyindoleacetaldehyde <=> Serotonin. Serotonin + H2O + Oxygen <=> 5-Hydroxyindoleacetaldehyde + Ammonia + Hydrogen peroxide (R02908, EC 1.4.3.4). Catalysed by monoamine oxidase: si:ch211-127i16.2, maoa.
  Pantetheine <=> Pantetheine 4'-phosphate. ATP + Pantetheine <=> ADP + Pantetheine 4'-phosphate (R02971, EC 2.7.1.33). Catalysed by type II pantothenate kinase: 129092123, pank2.
  Leukotriene B4 <=> Leukotriene A4. Leukotriene A4 + H2O <=> Leukotriene B4 (R03057, EC 3.3.2.6). Catalysed by leukotriene-A4 hydrolase: lta4h (129112388).
  Leukotriene A4 <=> 5(S)-HPETE. 5(S)-HPETE <=> Leukotriene A4 + H2O (R03058, EC 1.13.11.34). Catalysed by arachidonate 5-lipoxygenase: alox5a (129092018).
  5(S)-HPETE <=> Arachidonate. Arachidonate + Oxygen <=> 5(S)-HPETE (R01595, EC 1.13.11.34). Catalysed by arachidonate 5-lipoxygenase: alox5a.
  5(S)-HPETE <=> 5(S)-HETE. 2 Glutathione + 5(S)-HPETE <=> Glutathione disulfide + 5(S)-HETE + H2O (R07034, EC 1.11.1.12). Catalysed by phospholipid-hydroperoxide glutathione peroxidase: 129094762, 129112261.
  Leukotriene C4 <=> Leukotriene A4. Leukotriene A4 + Glutathione <=> Leukotriene C4 (R03059, EC 4.4.1.20). Catalysed by leukotriene-C4 synthase: ltc4s (129090438).
  3-Mercaptolactate <=> Mercaptopyruvate. 3-Mercaptolactate + NAD+ <=> Mercaptopyruvate + NADH + H+ (R03104, EC 1.1.1.27). Catalysed by L-lactate dehydrogenase: 129107850, ldha, ldhba.
  4-Trimethylammoniobutanal <=> 4-Trimethylammoniobutanoate. 4-Trimethylammoniobutanal + NAD+ + H2O <=> 4-Trimethylammoniobutanoate + NADH + H+ (R03283, EC 1.2.1.3, 1.2.1.47). Catalysed by aldehyde dehydrogenase (NAD+): aldh3a1, 129093424, aldh16a1, 129109459, aldh3a2b; aldehyde dehydrogenase family 9 member A1: aldh9a1a.1, aldh9a1b; aldehyde dehydrogenase family 7 member A1: aldh7a1.
  4-Trimethylammoniobutanoate <=> Carnitine. 4-Trimethylammoniobutanoate + 2-Oxoglutarate + Oxygen <=> Carnitine + Succinate + CO2 (R02397, EC 1.14.11.1). Catalysed by gamma-butyrobetaine dioxygenase: bbox1 (129104050).
  Pseudouridine <=> Pseudouridine 5'-phosphate. ATP + Pseudouridine <=> ADP + Pseudouridine 5'-phosphate (R03315, EC 2.7.1.83). Catalysed by pseudouridylate synthase / pseudouridine kinase: zgc:136858.
  D-myo-Inositol 1,3-bisphosphate <=> Inositol 1-phosphate. D-myo-Inositol 1,3-bisphosphate + H2O <=> Inositol 1-phosphate + Orthophosphate (R03330, EC 3.1.3.64). Catalysed by myotubularin: mtm1.
  Protein lysine <=> Procollagen 5-hydroxy-L-lysine. Protein lysine + 2-Oxoglutarate + Oxygen <=> Procollagen 5-hydroxy-L-lysine + Succinate + CO2 (R03376, EC 1.14.11.4). Catalysed by procollagen-lysine,2-oxoglutarate 5-dioxygenase 1: plod1a (129099530); procollagen-lysine,2-oxoglutarate 5-dioxygenase 2: plod2 (129110492); lysyl hydroxylase/galactosyltransferase/glucosyltransferase: plod3 (129093099).
  Procollagen 5-hydroxy-L-lysine <=> 5-(D-Galactosyloxy)-L-lysine-procollagen. UDP-alpha-D-galactose + Procollagen 5-hydroxy-L-lysine <=> UDP + 5-(D-Galactosyloxy)-L-lysine-procollagen (R03380, EC 2.4.1.50). Catalysed by collagen beta-1,O-galactosyltransferase: colgalt2b (129094581), colgalt1b (129095790), colgalt1a (129098863), cercam (129102225); lysyl hydroxylase/galactosyltransferase/glucosyltransferase: plod3.
  L-Hydroxylysine <=> 5-Phosphooxy-L-lysine. GTP + L-Hydroxylysine <=> GDP + 5-Phosphooxy-L-lysine (R03378, EC 2.7.1.81). Catalysed by hydroxylysine kinase: 129094716, hykk.2 (129094897).
  5-Phosphooxy-L-lysine <=> L-2-Aminoadipate 6-semialdehyde. 5-Phosphooxy-L-lysine + H2O <=> L-2-Aminoadipate 6-semialdehyde + Ammonia + Orthophosphate (R10270, EC 4.2.3.134). Catalysed by 5-phosphonooxy-L-lysine phospho-lyase: phykpl (129089677).
  1-(1-Alkenyl)-sn-glycero-3-phosphoethanolamine <=> sn-Glycero-3-phosphoethanolamine. 1-(1-Alkenyl)-sn-glycero-3-phosphoethanolamine + H2O <=> Aldehyde + sn-Glycero-3-phosphoethanolamine (R03415, EC 3.3.2.2). Catalysed by alkenylglycerophosphocholine hydrolase: 129098073, tmem86b (129098103), tmem86a (129108790).
  N6,N6,N6-Trimethyl-L-lysine <=> (3S)-3-Hydroxy-N6,N6,N6-trimethyl-L-lysine. N6,N6,N6-Trimethyl-L-lysine + 2-Oxoglutarate + Oxygen <=> (3S)-3-Hydroxy-N6,N6,N6-trimethyl-L-lysine + Succinate + CO2 (R03451, EC 1.14.11.8). Catalysed by trimethyllysine dioxygenase: tmlhe (129113171).
  1D-myo-Inositol 3,4,5,6-tetrakisphosphate <=> 1D-myo-Inositol 1,3,4,5,6-pentakisphosphate. ATP + 1D-myo-Inositol 3,4,5,6-tetrakisphosphate <=> ADP + 1D-myo-Inositol 1,3,4,5,6-pentakisphosphate (R03479, EC 2.7.1.134). Catalysed by inositol-1,3,4-trisphosphate 5/6-kinase / inositol-tetrakisphosphate 1-kinase: 129091902, itpk1b.
  Phylloquinone <=> Vitamin K1 epoxide. Phylloquinone + Oxidized dithiothreitol + H2O <=> Vitamin K1 epoxide + Dithiothreitol (R03511, EC 1.17.4.4). Catalysed by vitamin-K-epoxide reductase (warfarin-sensitive): vkorc1 (129091359), vkorc1l1 (129113972).
  Vitamin K1 epoxide <=> Phylloquinol. Gla protein + Vitamin K1 epoxide + H2O <=> Gla protein precursor + Phylloquinol + CO2 + Oxygen (R05144, EC 4.1.1.90). Catalysed by vitamin K-dependent gamma-carboxylase: ggcx (129102407).
  2-Hydroxyglutarate <=> 2-Oxoglutarate. 2-Hydroxyglutarate + FAD <=> 2-Oxoglutarate + FADH2 (R03534, EC 1.1.99.2). Catalysed by 2-hydroxyglutarate dehydrogenase: l2hgdh (129103174).
  Carbamate <=> Carbamoyl phosphate. ATP + Carbamate <=> ADP + Carbamoyl phosphate (R01395, EC 6.3.5.5). Catalysed by carbamoyl-phosphate synthase / aspartate carbamoyltransferase / dihydroorotase: cad.
  L-Selenocysteine <=> L-Alanine + Hydrogen selenide. L-Selenocysteine + Reduced acceptor <=> Hydrogen selenide + L-Alanine + Acceptor (R03599, EC 4.4.1.16). Catalysed by selenocysteine lyase: scly (129094425).
  Hydrogen selenide <=> Selenophosphoric acid. ATP + Hydrogen selenide + H2O <=> AMP + Selenophosphoric acid + Orthophosphate (R03595, EC 2.7.9.3). Catalysed by selenide, water dikinase: sephs3 (129099839), sephs1 (129108129).
  Selenophosphoric acid <=> L-Selenocysteinyl-tRNA(Sec). O-Phosphoseryl-tRNA(Sec) + Selenophosphoric acid + H2O <=> L-Selenocysteinyl-tRNA(Sec) + 2 Orthophosphate (R08224, EC 2.9.1.2). Catalysed by O-phospho-L-seryl-tRNASec:L-selenocysteinyl-tRNA synthase: sepsecs (129093620).
  Linoleate <=> Phosphatidylcholine. Phosphatidylcholine + H2O <=> 1-Acyl-sn-glycero-3-phosphocholine + Linoleate (R07064, EC 3.1.1.4). Catalysed by secretory phospholipase A2: pla2g12b, 129095924, pla2g12a, pla2g10, 129100660, pla2g1b, 129101573, pla2g3, 129102622, 129102638; phospholipase B1, membrane-associated: plb1, 129107591; cytosolic phospholipase A2: pla2g4f.1, pla2g4ab, 129098367; calcium-independent phospholipase A2: pla2g6, 129116800; HRAS-like suppressor 3: 129090199, 129103068, plaat1l.
  Glutaminyl-tRNA <=> L-Glutamine. ATP + L-Glutamine + tRNA(Gln) <=> AMP + Diphosphate + Glutaminyl-tRNA (R03652, EC 6.1.1.18). Catalysed by glutaminyl-tRNA synthetase: qars1 (129099727).
  L-Dopachrome <=> 5,6-Dihydroxyindole-2-carboxylate (R03673, EC 5.3.3.12). Catalysed by dopachrome tautomerase: dct (129104692).
  5,6-Dihydroxyindole-2-carboxylate <=> 5,6-Indolequinone-2-carboxylic acid. 2 5,6-Dihydroxyindole-2-carboxylate + Oxygen <=> 2 5,6-Indolequinone-2-carboxylic acid + 2 H2O (R08965, EC 1.14.18.-). Catalysed by tyrosinase-related protein 1: 129093542, tyrp1b (129095480).
  5,6-Dihydroxyindole <=> Indole-5,6-quinone. 2 5,6-Dihydroxyindole + Oxygen <=> 2 Indole-5,6-quinone + 2 H2O (R04884, EC 1.14.18.1). Catalysed by tyrosinase: tyr, 129113883.
  2-Dehydro-3-deoxy-L-fuconate <=> L-Fuconate. L-Fuconate <=> 2-Dehydro-3-deoxy-L-fuconate + H2O (R03688, EC 4.2.1.68). Catalysed by L-fuconate dehydratase: enosf1 (129110593).
  Aminoacetone <=> Methylglyoxal. Aminoacetone + H2O + Oxygen <=> Methylglyoxal + Ammonia + Hydrogen peroxide (R02529, EC 1.4.3.21, 1.4.3.4). Catalysed by monoamine oxidase: si:ch211-127i16.2, maoa; primary-amine oxidase: aoc2.
  Linoleoyl-CoA <=> gamma-Linolenoyl-CoA. Linoleoyl-CoA + 2 Ferrocytochrome b5 + Oxygen + 2 H+ <=> gamma-Linolenoyl-CoA + 2 Ferricytochrome b5 + 2 H2O (R03814, EC 1.14.19.3). Catalysed by acyl-CoA 6-desaturase (Delta-6 desaturase): fads2 (129108760).
  Phylloquinone <=> Phylloquinol. Phylloquinone + NADH + H+ <=> Phylloquinol + NAD+ (R03816, EC 1.6.5.2). Catalysed by NAD(P)H dehydrogenase (quinone): 129104799, 129104811, 129104814, nqo1.
  Tryparedoxin <=> Tryparedoxin disulfide. 2'-Deoxyribonucleoside diphosphate + Tryparedoxin disulfide + H2O <=> Ribonucleoside diphosphate + Tryparedoxin (R08363, EC 1.17.4.1). Catalysed by ribonucleoside-diphosphate reductase subunit M1: 129112616, 129113178; ribonucleoside-diphosphate reductase subunit M2: rrm2b, 129106906, 129106931.
  Protein lysine <=> Protein N6-methyl-L-lysine. Protein lysine + S-Adenosyl-L-methionine <=> Protein N6-methyl-L-lysine + S-Adenosyl-L-homocysteine (R03875, EC 2.1.1.354, 2.1.1.355, 2.1.1.356, 2.1.1.357, 2.1.1.359, 2.1.1.360, 2.1.1.361, 2.1.1.364, 2.1.1.367, 2.1.1.370, 2.1.1.371, 2.1.1.60). Catalysed by [histone H3]-lysine9 N-methyltransferase (ecotropic virus integration site 1 protein): mecom (129092079); [histone H3]-lysine4 N-trimethyltransferase ASH1L: ash1l (129097038), 129109105; [histone H3]-lysine4 N-trimethyltransferase MLL1: kmt2a (129092493); [histone H3]-lysine4 N-trimethyltransferase MLL2: kmt2d (129100258); [histone H3]-lysine4 N-trimethyltransferase MLL3: kmt2cb (129089370), 129111059; [histone H3]-lysine4 N-trimethyltransferase MLL5: kmt2e (129112782); [histone H3]-lysine9 N-trimethyltransferase SUV39H: 129099822; [histone H3]-lysine9 N-trimethyltransferase EHMT: ehmt2 (129097232), ehmt1a (129101033), ehmt1b (129102281); [histone H3]-lysine4 N-trimethyltransferase SETD1: setd1a (129098180), setd1ba (129102119); [histone H3]-lysine36 N-trimethyltransferase: setd2 (129109168); [histone H3]-lysine36 N-dimethyltransferase NSD2: nsd2 (129103581); [histone H3]-lysine4 N-dimethyltransferase / [histone H3]-lysine27 N-dimethyltransferase: nsd3 (129100970); [histone H3]-lysine4/36 N-trimethyltransferase SMYD: smyd1b (129101622), smyd3 (129102293), smyd1a (129102677), smyd2a (129102852), smyd2b (129107315); [histone H3]-lysine79 N-trimethyltransferase: dot1l (129094331); [histone H4]-lysine20 N-methyltransferase SETD8: kmt5ab (129101029), kmt5aa (129102900); [histone H3]-lysine27 N-trimethyltransferase EZH2: ezh2 (129110715); [histone H3]-lysine4 N-methyltransferase: setd7 (129090365); [histone H3]-lysine9 N-trimethyltransferase PRDM2: prdm2a (129100083), prdm2b (129105858); [histone H3]-lysine36 N-dimethyltransferase SETMAR: setmar (129106221); [histone H3]-lysine4 N-trimethyltransferase MLL4: 129097316, kmt2bb (129110093); [histone H3]-lysine36 N-dimethyltransferase NSD1: nsd1a (129089993), nsd1b (129113341); [histone H3]-lysine27 N-trimethyltransferase EZH1: ezh1 (129097979); [histone H3]-lysine9 N-trimethyltransferase SETDB2: setdb2 (129111669); calmodulin-lysine N-methyltransferase: camkmt (129092272); [histone H4]-lysine20 N-methyltransferase PRDM6: prdm6 (129101216); [histone H3]-lysine4 N-trimethyltransferase PRDM7/9: 129091396; [histone H3]-lysine9 N-methyltransferase: prdm16 (129099360).
  Protein N6-methyl-L-lysine <=> Protein N6,N6-dimethyl-L-lysine. S-Adenosyl-L-methionine + Protein N6-methyl-L-lysine <=> S-Adenosyl-L-homocysteine + Protein N6,N6-dimethyl-L-lysine (R04866, EC 2.1.1.354, 2.1.1.355, 2.1.1.356, 2.1.1.357, 2.1.1.359, 2.1.1.360, 2.1.1.362, 2.1.1.370, 2.1.1.371, 2.1.1.60). Catalysed by [histone H3]-lysine4 N-trimethyltransferase ASH1L: ash1l, 129109105; [histone H3]-lysine4 N-trimethyltransferase MLL1: kmt2a; [histone H3]-lysine4 N-trimethyltransferase MLL2: kmt2d; [histone H3]-lysine4 N-trimethyltransferase MLL3: kmt2cb, 129111059; [histone H3]-lysine4 N-trimethyltransferase MLL5: kmt2e; [histone H3]-lysine9 N-trimethyltransferase SUV39H: 129099822; [histone H3]-lysine9 N-trimethyltransferase EHMT: ehmt2, ehmt1a, ehmt1b; [histone H3]-lysine4 N-trimethyltransferase SETD1: setd1a, setd1ba; [histone H3]-lysine36 N-trimethyltransferase: setd2; [histone H3]-lysine36 N-dimethyltransferase NSD2: nsd2; [histone H3]-lysine4 N-dimethyltransferase / [histone H3]-lysine27 N-dimethyltransferase: nsd3; [histone H3]-lysine4/36 N-trimethyltransferase SMYD: smyd1b, smyd3, smyd1a, smyd2a, smyd2b; [histone H3]-lysine79 N-trimethyltransferase: dot1l; [histone H4]-N-methyl-L-lysine20 N-methyltransferase: kmt5c (129098921), kmt5b (129105105); [histone H3]-lysine27 N-trimethyltransferase EZH2: ezh2; [histone H3]-lysine9 N-trimethyltransferase PRDM2: prdm2a, prdm2b; [histone H3]-lysine36 N-dimethyltransferase SETMAR: setmar; [histone H3]-lysine4 N-trimethyltransferase MLL4: 129097316, kmt2bb; [histone H3]-lysine36 N-dimethyltransferase NSD1: nsd1a, nsd1b; [histone H3]-lysine27 N-trimethyltransferase EZH1: ezh1; [histone H3]-lysine9 N-trimethyltransferase SETDB2: setdb2; calmodulin-lysine N-methyltransferase: camkmt; [histone H3]-lysine4 N-trimethyltransferase PRDM7/9: 129091396.
  Protein N6,N6-dimethyl-L-lysine <=> Protein N6,N6,N6-trimethyl-L-lysine. S-Adenosyl-L-methionine + Protein N6,N6-dimethyl-L-lysine <=> S-Adenosyl-L-homocysteine + Protein N6,N6,N6-trimethyl-L-lysine (R04867, EC 2.1.1.354, 2.1.1.355, 2.1.1.356, 2.1.1.359, 2.1.1.360, 2.1.1.366, 2.1.1.60). Catalysed by [histone H3]-lysine4 N-trimethyltransferase ASH1L: ash1l, 129109105; [histone H3]-lysine4 N-trimethyltransferase MLL1: kmt2a; [histone H3]-lysine4 N-trimethyltransferase MLL2: kmt2d; [histone H3]-lysine4 N-trimethyltransferase MLL3: kmt2cb, 129111059; [histone H3]-lysine4 N-trimethyltransferase MLL5: kmt2e; [histone H3]-lysine9 N-trimethyltransferase SUV39H: 129099822; [histone H3]-lysine9 N-trimethyltransferase EHMT: ehmt2, ehmt1a, ehmt1b; [histone H3]-N6,N6-dimethyl-lysine9 N-methyltransferase: 129109882; [histone H3]-lysine4 N-trimethyltransferase SETD1: setd1a, setd1ba; [histone H3]-lysine36 N-trimethyltransferase: setd2; [histone H3]-lysine36 N-dimethyltransferase NSD2: nsd2; [histone H3]-lysine4 N-dimethyltransferase / [histone H3]-lysine27 N-dimethyltransferase: nsd3; [histone H3]-lysine4/36 N-trimethyltransferase SMYD: smyd1b, smyd3, smyd1a, smyd2a, smyd2b; [histone H3]-lysine79 N-trimethyltransferase: dot1l; [histone H3]-lysine27 N-trimethyltransferase EZH2: ezh2; [histone H3]-lysine9 N-trimethyltransferase PRDM2: prdm2a, prdm2b; [histone H3]-lysine4 N-trimethyltransferase MLL4: 129097316, kmt2bb; [histone H3]-lysine36 N-dimethyltransferase NSD1: nsd1a, nsd1b; [histone H3]-lysine27 N-trimethyltransferase EZH1: ezh1; [histone H3]-lysine9 N-trimethyltransferase SETDB2: setdb2; calmodulin-lysine N-methyltransferase: camkmt; [histone H3]-lysine4 N-trimethyltransferase PRDM7/9: 129091396.
  Glutaminyl-tRNA <=> L-Glutamyl-tRNA(Gln). Glutaminyl-tRNA + L-Glutamate + Orthophosphate + ADP <=> L-Glutamyl-tRNA(Gln) + L-Glutamine + ATP + H2O (R03905, EC 6.3.5.7). Catalysed by aspartyl-tRNA(Asn)/glutamyl-tRNA(Gln) amidotransferase subunit A: qrsl1 (129103730); aspartyl-tRNA(Asn)/glutamyl-tRNA(Gln) amidotransferase subunit B: gatb (129095791); aspartyl-tRNA(Asn)/glutamyl-tRNA(Gln) amidotransferase subunit C: gatc (129101503).
  Chondroitin <=> Dermatan (R04104, EC 5.1.3.19). Catalysed by chondroitin-glucuronate 5-epimerase: dse (129107094), 129110723.
  3-Hydroxyisovaleryl-CoA <=> 3-Methylcrotonyl-CoA. 3-Hydroxyisovaleryl-CoA <=> 3-Methylcrotonyl-CoA + H2O (R04137, EC 4.2.1.17). Catalysed by enoyl-CoA hydratase: echs1; enoyl-CoA hydratase / 3-hydroxyacyl-CoA dehydrogenase / 3,2-trans-enoyl-CoA isomerase: ehhadh; enoyl-CoA hydratase / long-chain 3-hydroxyacyl-CoA dehydrogenase: hadhab.
  2-Acyl-1-alkyl-sn-glycero-3-phosphate <=> 1-Alkyl-2-acylglycerol. 2-Acyl-1-alkyl-sn-glycero-3-phosphate + H2O <=> 1-Alkyl-2-acylglycerol + Orthophosphate (R04162, EC 3.1.3.4). Catalysed by phospholipid phosphatase: plpp2b, plpp3, 129095761, ppap2d, 129101378, plpp1a, plpp2a, 129113861.
  Globoside <=> alpha-D-Galactosyl-(1->4)-beta-D-galactosyl-(1->4)-beta-D-glucosyl-(1<->1)-ceramide. alpha-D-Galactosyl-(1->4)-beta-D-galactosyl-(1->4)-beta-D-glucosyl-(1<->1)-ceramide + N-Acetyl-D-galactosamine <=> Globoside + H2O (R04184, EC 3.2.1.52). Catalysed by hexosaminidase: hexb, hexa.
  alpha-D-Galactosyl-(1->4)-beta-D-galactosyl-(1->4)-beta-D-glucosyl-(1<->1)-ceramide <=> Lactosylceramide. alpha-D-Galactosyl-(1->4)-beta-D-galactosyl-(1->4)-beta-D-glucosyl-(1<->1)-ceramide + H2O <=> D-Galactose + Lactosylceramide (R03618, EC 3.2.1.22). Catalysed by alpha-galactosidase: gla.
  (2S,3S)-3-Hydroxy-2-methylbutanoyl-CoA <=> 2-Methylacetoacetyl-CoA. (2S,3S)-3-Hydroxy-2-methylbutanoyl-CoA + NAD+ <=> 2-Methylacetoacetyl-CoA + NADH + H+ (R04203, EC 1.1.1.178, 1.1.1.35). Catalysed by 3-hydroxyacyl-CoA dehydrogenase: hadh; enoyl-CoA hydratase / 3-hydroxyacyl-CoA dehydrogenase / 3,2-trans-enoyl-CoA isomerase: ehhadh; 3-hydroxyacyl-CoA dehydrogenase / 3-hydroxy-2-methylbutyryl-CoA dehydrogenase: hsd17b10 (129100181).
  (2S,3S)-3-Hydroxy-2-methylbutanoyl-CoA <=> 2-Methylbut-2-enoyl-CoA. (2S,3S)-3-Hydroxy-2-methylbutanoyl-CoA <=> 2-Methylbut-2-enoyl-CoA + H2O (R04204, EC 4.2.1.17). Catalysed by enoyl-CoA hydratase: echs1; enoyl-CoA hydratase / 3-hydroxyacyl-CoA dehydrogenase / 3,2-trans-enoyl-CoA isomerase: ehhadh; enoyl-CoA hydratase / long-chain 3-hydroxyacyl-CoA dehydrogenase: hadhab.
  2-Methylbut-2-enoyl-CoA <=> (S)-2-Methylbutanoyl-CoA. (S)-2-Methylbutanoyl-CoA + Acceptor <=> 2-Methylbut-2-enoyl-CoA + Reduced acceptor (R03172, EC 1.3.8.1, 1.3.8.5, 1.3.8.7). Catalysed by butyryl-CoA dehydrogenase: acads; acyl-CoA dehydrogenase: acadm; short-chain 2-methylacyl-CoA dehydrogenase: acadsb.
  2-Aminoethylphosphonate <=> CMP-2-aminoethylphosphonate. CTP + 2-Aminoethylphosphonate <=> Diphosphate + CMP-2-aminoethylphosphonate (R04247, EC 2.7.7.14). Catalysed by ethanolamine-phosphate cytidylyltransferase: pcyt2, 129098695.
  CMP-2-aminoethylphosphonate <=> Diacylglyceryl-2-aminoethylphosphonate. CMP-2-aminoethylphosphonate + 1,2-Diacyl-sn-glycerol <=> CMP + Diacylglyceryl-2-aminoethylphosphonate (R04920, EC 2.7.8.1). Catalysed by ethanolaminephosphotransferase: selenoi; choline/ethanolamine phosphotransferase: cept1b.
  trans-3-Hydroxy-L-proline <=> 1-Pyrroline-2-carboxylate. trans-3-Hydroxy-L-proline <=> 1-Pyrroline-2-carboxylate + H2O (R04374, EC 4.2.1.77). Catalysed by trans-L-3-hydroxyproline dehydratase: 129107382.
  1-(1-Alkenyl)-sn-glycero-3-phosphoethanolamine <=> O-1-Alk-1-enyl-2-acyl-sn-glycero-3-phosphoethanolamine. Acyl-CoA + 1-(1-Alkenyl)-sn-glycero-3-phosphoethanolamine <=> CoA + O-1-Alk-1-enyl-2-acyl-sn-glycero-3-phosphoethanolamine (R04413, EC 2.3.1.121). Catalysed by lysophospholipid acyltransferase: lpcat4.
  O-1-Alk-1-enyl-2-acyl-sn-glycero-3-phosphoethanolamine <=> 1-Alkyl-2-acylglycerophosphoethanolamine. 1-Alkyl-2-acylglycerophosphoethanolamine + 2 Ferrocytochrome b5 + Oxygen + 2 H+ <=> O-1-Alk-1-enyl-2-acyl-sn-glycero-3-phosphoethanolamine + 2 Ferricytochrome b5 + 2 H2O (R04571, EC 1.14.19.77). Catalysed by plasmanylethanolamine desaturase: peds1b (129099481), peds1a (129108519).
  O-1-Alk-1-enyl-2-acyl-sn-glycero-3-phosphoethanolamine <=> 1-Alkenyl-2-acylglycerol. O-1-Alk-1-enyl-2-acyl-sn-glycero-3-phosphoethanolamine + CMP <=> 1-Alkenyl-2-acylglycerol + CDP-ethanolamine (R07384, EC 2.7.8.1). Catalysed by ethanolaminephosphotransferase: selenoi; choline/ethanolamine phosphotransferase: cept1b.
  O-1-Alk-1-enyl-2-acyl-sn-glycero-3-phosphoethanolamine <=> 2-Acyl-1-(1-alkenyl)-sn-glycero-3-phosphate. O-1-Alk-1-enyl-2-acyl-sn-glycero-3-phosphoethanolamine + H2O <=> 2-Acyl-1-(1-alkenyl)-sn-glycero-3-phosphate + Ethanolamine (R07385, EC 3.1.4.4). Catalysed by phospholipase D1/2: pld1a, pld1b, pld2; phospholipase D3/4: pld7, 129103533, pld3.
  Phosphatidylinositol-3,4,5-trisphosphate <=> 1-Phosphatidyl-D-myo-inositol 4,5-bisphosphate. Phosphatidylinositol-3,4,5-trisphosphate + H2O <=> 1-Phosphatidyl-D-myo-inositol 4,5-bisphosphate + Orthophosphate (R04513, EC 3.1.3.67). Catalysed by phosphatidylinositol-3,4,5-trisphosphate 3-phosphatase and dual-specificity protein phosphatase PTEN: ptenb, ptena.
  Phosphatidylinositol-3,4,5-trisphosphate <=> 1-Phosphatidyl-D-myo-inositol 4,5-bisphosphate. ATP + 1-Phosphatidyl-D-myo-inositol 4,5-bisphosphate <=> ADP + Phosphatidylinositol-3,4,5-trisphosphate (R04545, EC 2.7.1.153). Catalysed by phosphatidylinositol-4,5-bisphosphate 3-kinase catalytic subunit alpha/beta/delta: pik3cb (129090356), zgc:158659 (129093032), 129094279, pik3cd (129099623), 129115605; phosphatidylinositol-4,5-bisphosphate 3-kinase catalytic subunit gamma: si:rp71-17i16.5 (129100151), pik3cg (129112319).
  D-Galactosyl-N-acetyl-D-galactosaminyl-(N-acetylneuraminyl)-D-galactosyl-D-glucosylceramide <=> N-Acetyl-D-galactosaminyl-(N-acetylneuraminyl)-D-galactosyl-D-glucosylceramide. D-Galactosyl-N-acetyl-D-galactosaminyl-(N-acetylneuraminyl)-D-galactosyl-D-glucosylceramide + H2O <=> N-Acetyl-D-galactosaminyl-(N-acetylneuraminyl)-D-galactosyl-D-glucosylceramide + D-Galactose (R04633, EC 3.2.1.23). Catalysed by beta-galactosidase: glb1.
  N-Acetyl-D-galactosaminyl-(N-acetylneuraminyl)-D-galactosyl-D-glucosylceramide <=> GM3. N-Acetyl-D-galactosaminyl-(N-acetylneuraminyl)-D-galactosyl-D-glucosylceramide + H2O <=> GM3 + N-Acetyl-D-galactosamine (R04586, EC 3.2.1.52). Catalysed by hexosaminidase: hexb, hexa.
  GM3 <=> Lactosylceramide. Lactosylceramide + N-Acetylneuraminate <=> GM3 + H2O (R03491, EC 3.2.1.18). Catalysed by sialidase-1: neu1; sialidase-2/3/4: neu4, neu3.1.
  17alpha,21-Dihydroxy-5beta-pregnane-3,11,20-trione <=> Cortisone. 17alpha,21-Dihydroxy-5beta-pregnane-3,11,20-trione + NADP+ <=> Cortisone + NADPH + H+ (R02893, EC 1.3.1.3). Catalysed by 3-oxo-5-beta-steroid 4-dehydrogenase: 129107773, 129112362.
  Dihydrocortisol <=> Cortisol. Dihydrocortisol + NADP+ <=> Cortisol + NADPH + H+ (R02841, EC 1.3.1.3). Catalysed by 3-oxo-5-beta-steroid 4-dehydrogenase: 129107773, 129112362.
  21-Deoxycortisol <=> 11beta-Hydroxyprogesterone. 21-Deoxycortisol + [Oxidized NADPH---hemoprotein reductase] + H2O <=> 11beta-Hydroxyprogesterone + [Reduced NADPH---hemoprotein reductase] + Oxygen (R04852, EC 1.14.14.19). Catalysed by steroid 17alpha-monooxygenase / 17alpha-hydroxyprogesterone deacetylase: cyp17a1, 129093054.
  5-Hydroxyindoleacetaldehyde <=> 5-Hydroxyindoleacetate. 5-Hydroxyindoleacetaldehyde + NAD+ + H2O <=> 5-Hydroxyindoleacetate + H+ + NADH (R04903, EC 1.2.1.3). Catalysed by aldehyde dehydrogenase (NAD+): aldh3a1, 129093424, aldh16a1, 129109459, aldh3a2b; aldehyde dehydrogenase family 9 member A1: aldh9a1a.1, aldh9a1b; aldehyde dehydrogenase family 7 member A1: aldh7a1.
  5-Hydroxyindoleacetaldehyde <=> 5-Hydroxyindoleacetate. 5-Hydroxyindoleacetaldehyde + Oxygen + H2O <=> 5-Hydroxyindoleacetate + Hydrogen peroxide (R04904, EC 1.2.3.1). Catalysed by aldehyde oxidase: aox6.
  5-Hydroxykynurenamine <=> 4,6-Dihydroxyquinoline. 5-Hydroxykynurenamine + H2O + Oxygen <=> 4,6-Dihydroxyquinoline + Ammonia + Hydrogen peroxide + H2O (R04908, EC 1.4.3.4). Catalysed by monoamine oxidase: si:ch211-127i16.2, maoa.
  5-Hydroxykynurenamine <=> 5-Hydroxykynurenine. 5-Hydroxykynurenamine + CO2 <=> 5-Hydroxykynurenine (R04909, EC 4.1.1.28). Catalysed by aromatic-L-amino-acid/L-tryptophan decarboxylase: ddc.
  Se-Methyl-L-selenocysteine <=> Methaneselenol. Se-Methyl-L-selenocysteine + H2O <=> Pyruvate + Ammonia + Methaneselenol (R09366, EC 4.4.1.1, 4.4.1.13). Catalysed by kynurenine---oxoglutarate transaminase / cysteine-S-conjugate beta-lyase / glutamine---phenylpyruvate transaminase: 129094573, 129102316, 129102317, 129102762; cystathionine gamma-lyase: cth.
  L-Selenocystathionine <=> Selenohomocysteine. L-Selenocystathionine + H2O <=> Selenohomocysteine + Ammonia + Pyruvate (R04941, EC 4.4.1.13). Catalysed by kynurenine---oxoglutarate transaminase / cysteine-S-conjugate beta-lyase / glutamine---phenylpyruvate transaminase: 129094573, 129102316, 129102317, 129102762.
  Selenohomocysteine <=> L-Selenomethionine. Selenohomocysteine + 5-Methyltetrahydropteroyltri-L-glutamate <=> L-Selenomethionine + Tetrahydropteroyltri-L-glutamate (R09365, EC 2.1.1.13). Catalysed by 5-methyltetrahydrofolate--homocysteine methyltransferase: mtr.
  L-Selenomethionine <=> Methaneselenol. L-Selenomethionine + H2O <=> Methaneselenol + Ammonia + 2-Oxobutanoate (R04770, EC 4.4.1.1). Catalysed by cystathionine gamma-lyase: cth.
  L-Selenomethionine <=> Selenomethionyl-tRNA(Met). ATP + L-Selenomethionine + tRNA(Met) <=> AMP + Diphosphate + Selenomethionyl-tRNA(Met) (R04773, EC 6.1.1.10). Catalysed by methionyl-tRNA synthetase: mars2 (129090427), mars1 (129105765).
  D-Urobilinogen <=> Bilirubin beta-diglucuronide. Bilirubin beta-diglucuronide + 2 H2O + 3 Reduced acceptor <=> D-Urobilinogen + 2 D-Glucuronate + 3 Acceptor (R04979, EC 3.2.1.31). Catalysed by beta-glucuronidase: gusb.
  GA1 <=> GA2. GA1 + H2O <=> GA2 + D-Galactose (R05112, EC 3.2.1.23). Catalysed by beta-galactosidase: glb1.
  GA2 <=> Lactosylceramide. GA2 + H2O <=> Lactosylceramide + N-Acetyl-D-galactosamine (R03492, EC 3.2.1.52). Catalysed by hexosaminidase: hexb, hexa.
  trans-3-Chloroacrylic acid <=> trans-3-Chloroallyl aldehyde. trans-3-Chloroallyl aldehyde + H2O <=> trans-3-Chloroacrylic acid + 2 H+ (R05237, EC 1.2.1.3). Catalysed by aldehyde dehydrogenase (NAD+): aldh3a1, 129093424, aldh16a1, 129109459, aldh3a2b.
  trans-3-Chloroallyl aldehyde <=> trans-3-Chloro-2-propene-1-ol. trans-3-Chloro-2-propene-1-ol + NAD+ <=> trans-3-Chloroallyl aldehyde + NADH + H+ (R05233, EC 1.1.1.1). Catalysed by S-(hydroxymethyl)glutathione dehydrogenase / alcohol dehydrogenase: 129090584, 129090585, 129102985, 129102986, 129103070, 129103125, 129103445.
  cis-3-Chloroacrylic acid <=> cis-3-Chloroallyl aldehyde. cis-3-Chloroallyl aldehyde + H2O <=> cis-3-Chloroacrylic acid + 2 H+ (R05238, EC 1.2.1.3). Catalysed by aldehyde dehydrogenase (NAD+): aldh3a1, 129093424, aldh16a1, 129109459, aldh3a2b.
  cis-3-Chloroallyl aldehyde <=> cis-3-Chloro-2-propene-1-ol. cis-3-Chloro-2-propene-1-ol + NAD+ <=> cis-3-Chloroallyl aldehyde + NADH + H+ (R05234, EC 1.1.1.1). Catalysed by S-(hydroxymethyl)glutathione dehydrogenase / alcohol dehydrogenase: 129090584, 129090585, 129102985, 129102986, 129103070, 129103125, 129103445.
  Chloroacetic acid <=> Chloroacetaldehyde. Chloroacetaldehyde + NAD+ + H2O <=> Chloroacetic acid + NADH + H+ (R05286, EC 1.2.1.3). Catalysed by aldehyde dehydrogenase (NAD+): aldh3a1, 129093424, aldh16a1, 129109459, aldh3a2b.
  cis-2-Chloro-4-carboxymethylenebut-2-en-1,4-olide <=> 2-Chloromaleylacetate. cis-2-Chloro-4-carboxymethylenebut-2-en-1,4-olide + H2O <=> 2-Chloromaleylacetate (R05511, EC 3.1.1.45). Catalysed by carboxymethylenebutenolidase: cmbl.
  Reduced riboflavin <=> Riboflavin. Reduced riboflavin + NADP+ <=> Riboflavin + NADPH + H+ (R05707, EC 1.5.1.30). Catalysed by biliverdin reductase / flavin reductase: blvrb.
  1-Phosphatidyl-1D-myo-inositol 3,5-bisphosphate <=> 1-Phosphatidyl-1D-myo-inositol 3-phosphate. ATP + 1-Phosphatidyl-1D-myo-inositol 3-phosphate <=> ADP + 1-Phosphatidyl-1D-myo-inositol 3,5-bisphosphate (R05802, EC 2.7.1.150). Catalysed by 1-phosphatidylinositol-3-phosphate 5-kinase: pikfyve (129104357).
  Sialyl-Tn antigen <=> Tn antigen. CMP-N-acetylneuraminate + Tn antigen <=> CMP + Sialyl-Tn antigen (R05911, EC 2.4.3.3). Catalysed by alpha-N-acetylgalactosaminide alpha-2,6-sialyltransferase (sialyltransferase 7A): 129091832, 129091834, 129116811.
  GT1aalpha <=> GD1a. CMP-N-acetylneuraminate + GD1a <=> CMP + GT1aalpha (R05945). Catalysed by N-acetylgalactosaminide alpha-2,6-sialyltransferase (sialyltransferase 7F): st6galnac6 (129102319).
  GQ1balpha <=> GT1b. CMP-N-acetylneuraminate + GT1b <=> CMP + GQ1balpha (R05951). Catalysed by N-acetylgalactosaminide alpha-2,6-sialyltransferase (sialyltransferase 7F): st6galnac6.
  GD1a <=> GM1b. CMP-N-acetylneuraminate + GM1b <=> CMP + GD1a (R05959, EC 2.4.3.7). Catalysed by N-acetylgalactosaminide alpha-2,6-sialyltransferase (sialyltransferase 7C): st6galnac3; N-acetylgalactosaminide alpha-2,6-sialyltransferase (sialyltransferase 7D): st6galnac4; N-acetylgalactosaminide alpha-2,6-sialyltransferase (sialyltransferase 7E): st6galnac5a (129089142), st6galnac5b (129094965); N-acetylgalactosaminide alpha-2,6-sialyltransferase (sialyltransferase 7F): st6galnac6.
  Forssman antigen <=> Globoside. UDP-N-acetyl-D-galactosamine + Globoside <=> UDP + Forssman antigen (R05965, EC 2.4.1.88). Catalysed by globoside alpha-N-acetylgalactosaminyltransferase: 129098632, 129101384, 129106184.
  Forssman antigen <=> Globoside. H2O + Forssman antigen <=> N-Acetyl-D-galactosamine + Globoside (R05966, EC 3.2.1.49). Catalysed by alpha-N-acetylgalactosaminidase: 129106998, 129110261.
  Sialyl-3-paragloboside <=> IV3NeuAc,III3Fuc-nLc4Cer. GDP-L-fucose + Sialyl-3-paragloboside <=> GDP + IV3NeuAc,III3Fuc-nLc4Cer (R06075, EC 2.4.1.-). Catalysed by galactoside alpha-1,3-fucosyltransferase 4: 129095234; galactoside alpha-1,3-fucosyltransferase 7: 129101309, fut7 (129102523).
  L-Allothreonine <=> Glycine. L-Allothreonine <=> Glycine + Acetaldehyde (R06171, EC 4.1.2.48). Catalysed by threonine aldolase: 129091517, 129091714, 129091835.
  20-HETE <=> Arachidonate. Arachidonate + [Reduced NADPH---hemoprotein reductase] + Oxygen <=> 20-HETE + [Oxidized NADPH---hemoprotein reductase] + H2O (R07041, EC 1.14.14.80). Catalysed by long-chain fatty acid omega-monooxygenase: cyp2u1 (129095912).
  11H-14,15-EETA <=> 15(S)-HPETE. 15(S)-HPETE <=> 11H-14,15-EETA (R07043, EC 1.14.14.1). Catalysed by cytochrome P450 family 2 subfamily J: 129094823.
  15(S)-HPETE <=> Arachidonate. Arachidonate + Oxygen <=> 15(S)-HPETE (R01593, EC 1.13.11.33). Catalysed by arachidonate 15-lipoxygenase (second type) / 8-lipoxygenase (S-type): 129095944, zgc:152891.
  15(S)-HPETE <=> (15S)-15-Hydroxy-5,8,11-cis-13-trans-eicosatetraenoate. 2 Glutathione + 15(S)-HPETE <=> Glutathione disulfide + (15S)-15-Hydroxy-5,8,11-cis-13-trans-eicosatetraenoate + H2O (R07035, EC 1.11.1.12). Catalysed by phospholipid-hydroperoxide glutathione peroxidase: 129094762, 129112261.
  15(S)-HPETE <=> 15H-11,12-EETA (R07042, EC 1.14.14.1). Catalysed by cytochrome P450 family 2 subfamily J: 129094823.
  15H-11,12-EETA <=> 11,12,15-THETA. 15H-11,12-EETA + H2O <=> 11,12,15-THETA (R07044, EC 1.14.14.1). Catalysed by cytochrome P450 family 2 subfamily J: 129094823.
  11H-14,15-EETA <=> 11,14,15-THETA. 11H-14,15-EETA + H2O <=> 11,14,15-THETA (R07045, EC 1.14.14.1). Catalysed by cytochrome P450 family 2 subfamily J: 129094823.

The pathway described above: Metabolic pathways - Anoplopoma fimbria (sablefish)
KEGG pathway afb01100
